A KEGG organism pathway
Organism: Sulfobacillus acidophilus DSM 10332 (Prokaryotes > Bacteria > Clostridia > Sulfobacillus) (part 6 of 7)
Genes are placed on KEGG's reference pathway by orthology. The organism may not use every step.

Further reactions
  Deoxyguanosine <=> dGMP. dGMP + H2O <=> Deoxyguanosine + Orthophosphate (R01968, EC 3.1.3.5). Catalysed by 5'/3'-nucleotidase: Sulac_1946, Sulac_2466.
  Tetrahydrofolate <=> 10-Formyltetrahydrofolate. 10-Formyltetrahydrofolate + H2O <=> Formate + Tetrahydrofolate (R00944, EC 3.5.1.10). Catalysed by formyltetrahydrofolate deformylase: Sulac_2975.
  Tetrahydrofolate <=> Folinic acid. Folinic acid + L-Glutamate <=> Tetrahydrofolate + N-Formyl-L-glutamate (R03189, EC 2.1.2.5). Catalysed by glutamate formiminotransferase / 5-formyltetrahydrofolate cyclo-ligase: Sulac_2720.
  Folinic acid <=> 5,10-Methenyltetrahydrofolate. ATP + Folinic acid + H+ <=> ADP + Orthophosphate + 5,10-Methenyltetrahydrofolate (R02301, EC 6.3.3.2). Catalysed by glutamate formiminotransferase / 5-formyltetrahydrofolate cyclo-ligase: Sulac_2720.
  Tetrahydrofolate <=> 10-Formyltetrahydrofolate. L-Methionyl-tRNA + 10-Formyltetrahydrofolate <=> Tetrahydrofolate + N-Formylmethionyl-tRNA (R03940, EC 2.1.2.9). Catalysed by methionyl-tRNA formyltransferase: Sulac_2514.
  Tetrahydrofolate <=> 5,10-Methenyltetrahydrofolate. 5'-Phosphoribosylglycinamide + 5,10-Methenyltetrahydrofolate + H2O <=> 5'-Phosphoribosyl-N-formylglycinamide + Tetrahydrofolate (R04326, EC 2.1.2.2). Catalysed by phosphoribosylglycinamide formyltransferase 1: Sulac_2669.
  L-Methionine <=> Methanethiol. O-Acetyl-L-homoserine + Methanethiol <=> L-Methionine + Acetate (R00651, EC 2.5.1.49). Catalysed by O-acetylhomoserine (thiol)-lyase: Sulac_1655.
  Thiosulfate <=> Sulfite. Thiosulfate + Cyanide ion <=> Sulfite + Thiocyanate (R01931, EC 2.8.1.1). Catalysed by thiosulfate/3-mercaptopyruvate sulfurtransferase: Sulac_1810; thiosulfate sulfurtransferase: Sulac_2842.
  Adenosine <=> Adenine. Adenosine + Orthophosphate <=> Adenine + alpha-D-Ribose 1-phosphate (R01561, EC 2.4.2.1). Catalysed by purine-nucleoside/S-methyl-5'-thioadenosine phosphorylase / adenosine deaminase: Sulac_1454.
  AMP <=> Adenine. AMP + Diphosphate <=> Adenine + 5-Phospho-alpha-D-ribose 1-diphosphate (R00190, EC 2.4.2.7). Catalysed by adenine phosphoribosyltransferase: Sulac_1541.
  3',5'-Cyclic AMP <=> AMP. 3',5'-Cyclic AMP + H2O <=> AMP (R00191, EC 3.1.4.53). Catalysed by 3',5'-cyclic-AMP phosphodiesterase: Sulac_2731, Sulac_3459.
  dATP <=> dADP. dATP + Pyruvate <=> dADP + Phosphoenolpyruvate (R01138, EC 2.7.1.40). Catalysed by pyruvate kinase: Sulac_1490.
  dADP <=> dAMP. ATP + dAMP <=> ADP + dADP (R01547, EC 2.7.4.3). Catalysed by adenylate kinase: Sulac_0308.
  dAMP <=> Deoxyadenosine. dAMP + H2O <=> Deoxyadenosine + Orthophosphate (R02088, EC 3.1.3.5). Catalysed by 5'/3'-nucleotidase: Sulac_1946, Sulac_2466.
  Sulfur <=> Hydrogen sulfide. 4 Sulfur + 4 H2O + Oxygen <=> 2 Hydrogen sulfide + 2 Sulfite (R07365, EC 1.13.11.55). Catalysed by sulfur oxygenase/reductase: Sulac_0370.
  Sulfite <=> Sulfate. Sulfite + Quinone + H2O <=> Sulfate + Hydroquinone (R11487, EC 1.8.5.6). Catalysed by sulfite dehydrogenase (quinone) subunit SoeA: Sulac_0103; sulfite dehydrogenase (quinone) subunit SoeB: Sulac_0104; sulfite dehydrogenase (quinone) subunit SoeC: Sulac_0105.
  L-Methionine <=> L-Methionine S-oxide. L-Methionine + Thioredoxin disulfide + H2O <=> L-Methionine S-oxide + Thioredoxin (R02025, EC 1.8.4.14). Catalysed by L-methionine (R)-S-oxide reductase: Sulac_3187.
  Cob(I)yrinate a,c diamide <=> Adenosyl cobyrinate a,c diamide. Cob(I)yrinate a,c diamide + ATP <=> Adenosyl cobyrinate a,c diamide + Triphosphate (R05220, EC 2.5.1.17). Catalysed by cob(I)alamin adenosyltransferase: Sulac_2536, Sulac_2582.
  1-(5'-Phosphoribosyl)-5-amino-4-imidazolecarboxamide <=> 5-Amino-4-imidazolecarboxyamide. 1-(5'-Phosphoribosyl)-5-amino-4-imidazolecarboxamide + Diphosphate <=> 5-Amino-4-imidazolecarboxyamide + 5-Phospho-alpha-D-ribose 1-diphosphate (R04378, EC 2.4.2.7). Catalysed by adenine phosphoribosyltransferase: Sulac_1541.
  Hypoxanthine <=> Adenine. Adenine + H2O <=> Hypoxanthine + Ammonia (R01244, EC 3.5.4.2). Catalysed by adenine deaminase: Sulac_2299.
  IMP <=> Hypoxanthine. IMP + Diphosphate <=> Hypoxanthine + 5-Phospho-alpha-D-ribose 1-diphosphate (R01132, EC 2.4.2.8). Catalysed by hypoxanthine phosphoribosyltransferase: Sulac_2678.
  Dimethylallyl diphosphate <=> tRNA containing 6-isopentenyladenosine. Dimethylallyl diphosphate + tRNA adenine <=> Diphosphate + tRNA containing 6-isopentenyladenosine (R01122, EC 2.5.1.75). Catalysed by tRNA dimethylallyltransferase: Sulac_1841.
  3-Methyl-2-oxobutanoic acid <=> L-Valine. L-Valine + H2O + NAD+ <=> 3-Methyl-2-oxobutanoic acid + Ammonia + NADH + H+ (R01434, EC 1.4.1.9). Catalysed by leucine dehydrogenase: Sulac_1639.
  3-Methyl-2-oxobutanoic acid <=> [Dihydrolipoyllysine-residue (2-methylpropanoyl)transferase] S-(2-methylpropanoyl)dihydrolipoyllysine. 3-Methyl-2-oxobutanoic acid + Enzyme N6-(lipoyl)lysine <=> [Dihydrolipoyllysine-residue (2-methylpropanoyl)transferase] S-(2-methylpropanoyl)dihydrolipoyllysine + CO2 (R01701, EC 1.2.4.4). Catalysed by 2-oxoisovalerate dehydrogenase E1 component subunit alpha: Sulac_3482, Sulac_3483; 2-oxoisovalerate dehydrogenase E1 component subunit beta: Sulac_3481.
  2-Oxobutanoate <=> 2-(alpha-Hydroxypropyl)thiamine diphosphate. 2-Oxobutanoate + Thiamin diphosphate <=> 2-(alpha-Hydroxypropyl)thiamine diphosphate + CO2 (R10996, EC 1.2.4.4). Catalysed by 2-oxoisovalerate dehydrogenase E1 component subunit alpha: Sulac_3482, Sulac_3483; 2-oxoisovalerate dehydrogenase E1 component subunit beta: Sulac_3481.
  2-(alpha-Hydroxypropyl)thiamine diphosphate <=> Enzyme N6-(S-propyldihydrolipoyl)lysine. 2-(alpha-Hydroxypropyl)thiamine diphosphate + Enzyme N6-(lipoyl)lysine <=> Enzyme N6-(S-propyldihydrolipoyl)lysine + Thiamin diphosphate (R10997, EC 1.2.4.4). Catalysed by 2-oxoisovalerate dehydrogenase E1 component subunit alpha: Sulac_3482, Sulac_3483; 2-oxoisovalerate dehydrogenase E1 component subunit beta: Sulac_3481.
  (S)-3-Methyl-2-oxopentanoic acid <=> L-Isoleucine. L-Isoleucine + NAD+ + H2O <=> (S)-3-Methyl-2-oxopentanoic acid + Ammonia + NADH + H+ (R02196, EC 1.4.1.9). Catalysed by leucine dehydrogenase: Sulac_1639.
  (S)-3-Methyl-2-oxopentanoic acid <=> [Dihydrolipoyllysine-residue (2-methylpropanoyl)transferase] S-(2-methylbutanoyl)dihydrolipoyllysine. (S)-3-Methyl-2-oxopentanoic acid + Enzyme N6-(lipoyl)lysine <=> [Dihydrolipoyllysine-residue (2-methylpropanoyl)transferase] S-(2-methylbutanoyl)dihydrolipoyllysine + CO2 (R04225, EC 1.2.4.4). Catalysed by 2-oxoisovalerate dehydrogenase E1 component subunit alpha: Sulac_3482, Sulac_3483; 2-oxoisovalerate dehydrogenase E1 component subunit beta: Sulac_3481.
  (S)-2-Methylbutanoyl-CoA <=> [Dihydrolipoyllysine-residue (2-methylpropanoyl)transferase] S-(2-methylbutanoyl)dihydrolipoyllysine. (S)-2-Methylbutanoyl-CoA + Enzyme N6-(dihydrolipoyl)lysine <=> CoA + [Dihydrolipoyllysine-residue (2-methylpropanoyl)transferase] S-(2-methylbutanoyl)dihydrolipoyllysine (R03174, EC 2.3.1.168). Catalysed by 2-oxoisovalerate dehydrogenase E2 component (dihydrolipoyl transacylase): Sulac_3480.
  alpha-D-Glucose <=> D-Fructose (R00878, EC 5.3.1.5). Catalysed by xylose isomerase: Sulac_2125.
  D-Fructose 1-phosphate <=> Glycerone phosphate. D-Fructose 1-phosphate <=> Glycerone phosphate + D-Glyceraldehyde (R02568, EC 4.1.2.13). Catalysed by fructose-bisphosphate aldolase, class II: Sulac_2208, Sulac_2855; fructose-bisphosphate aldolase, class I: Sulac_2577.
  D-Fructose 1-phosphate <=> D-Fructose 1,6-bisphosphate. ATP + D-Fructose 1-phosphate <=> ADP + D-Fructose 1,6-bisphosphate (R13203, EC 2.7.1.56). Catalysed by 1-phosphofructokinase: Sulac_2209, Sulac_3176.
  D-Fructose <=> D-Fructose 1-phosphate. Protein N(pi)-phospho-L-histidine + D-Fructose <=> Protein histidine + D-Fructose 1-phosphate (R03232, EC 2.7.1.202). Catalysed by fructose PTS system EIIA component: Sulac_3178; fructose PTS system EIIBC or EIIC component: Sulac_3175.
  alpha-D-Glucose <=> beta-D-Glucose (R01602, EC 5.1.3.3). Catalysed by aldose 1-epimerase: Sulac_2123.
  beta-D-Glucose <=> beta-D-Glucose 6-phosphate. ATP + beta-D-Glucose <=> ADP + beta-D-Glucose 6-phosphate (R01600, EC 2.7.1.2). Catalysed by glucokinase: Sulac_2595.
  alpha-D-Glucose <=> Dextrin. Dextrin + H2O <=> D-Glucose + Dextrin (R01791, EC 3.2.1.3). Catalysed by glucoamylase: Sulac_2016.
  CTP <=> CMP. CTP + H2O <=> CMP + Diphosphate (R00515, EC 3.6.1.-). Catalysed by nucleoside triphosphate pyrophosphatase: Sulac_3035.
  CMP <=> Cytidine. CMP + H2O <=> Cytidine + Orthophosphate (R00511, EC 3.1.3.5). Catalysed by 5'/3'-nucleotidase: Sulac_1946, Sulac_2466.
  Cytidine <=> Uridine. Cytidine + H2O <=> Uridine + Ammonia (R01878, EC 3.5.4.5). Catalysed by cytidine deaminase: Sulac_2921.
  Uracil <=> Cytosine. Cytosine + H2O <=> Uracil + Ammonia (R00974, EC 3.5.4.1). Catalysed by cytosine/creatinine deaminase: Sulac_2316, Sulac_2325.
  Uracil <=> Pseudouridine 5'-phosphate. Uracil + D-Ribose 5-phosphate <=> Pseudouridine 5'-phosphate + H2O (R01055, EC 4.2.1.70). Catalysed by pseudouridylate synthase: Sulac_2847.
  Cytidine <=> Cytosine. Cytidine + Orthophosphate <=> Cytosine + alpha-D-Ribose 1-phosphate (R02296, EC 2.4.2.2). Catalysed by pyrimidine-nucleoside phosphorylase: Sulac_2500.
  CDP <=> CMP. ATP + CMP <=> ADP + CDP (R00512, EC 2.7.4.25). Catalysed by CMP/dCMP kinase: Sulac_1758.
  dCTP <=> dUTP. dCTP + H2O <=> dUTP + Ammonia (R02325, EC 3.5.4.13). Catalysed by dCTP deaminase: Sulac_3181.
  dUDP <=> dUMP. ATP + dUMP <=> ADP + dUDP (R02098, EC 2.7.4.9). Catalysed by dTMP kinase: Sulac_0150.
  D-Lysine <=> 6-Amino-2-oxohexanoate. D-Lysine + 2-Oxo acid <=> 6-Amino-2-oxohexanoate + D-Amino acid (R02851, EC 2.6.1.21). Catalysed by D-alanine transaminase: Sulac_1477.
  L-Serine <=> Dehydroalanine. L-Serine <=> Dehydroalanine + H2O (R00590, EC 4.3.1.17). Catalysed by L-serine dehydratase: Sulac_0269, Sulac_0270.
  L-Serine <=> L-Cysteine. L-Serine + Hydrogen sulfide <=> L-Cysteine + H2O (R00891, EC 4.2.1.22). Catalysed by cystathionine beta-synthase: Sulac_1981.
  L-Serine <=> 5,10-Methylenetetrahydromethanopterin. L-Serine + 5,6,7,8-Tetrahydromethanopterin <=> 5,10-Methylenetetrahydromethanopterin + Glycine + H2O (R09099, EC 2.1.2.1). Catalysed by glycine hydroxymethyltransferase: Sulac_1600.
  D-Glycerate <=> 2-Hydroxy-3-oxopropanoate. D-Glycerate + NAD+ <=> 2-Hydroxy-3-oxopropanoate + NADH + H+ (R01745, EC 1.1.1.60). Catalysed by 2-hydroxy-3-oxopropionate reductase: Sulac_0229.
  D-Glycerate <=> 2-Hydroxy-3-oxopropanoate. D-Glycerate + NADP+ <=> 2-Hydroxy-3-oxopropanoate + NADPH + H+ (R01747, EC 1.1.1.60). Catalysed by 2-hydroxy-3-oxopropionate reductase: Sulac_0229.
  Chitobiose <=> N-Acetyl-D-glucosamine. Chitobiose + H2O <=> 2 N-Acetyl-D-glucosamine (R00022, EC 3.2.1.52). Catalysed by beta-N-acetylhexosaminidase: Sulac_2263.
  Uroporphyrinogen I <=> Coproporphyrinogen I. Uroporphyrinogen I <=> Coproporphyrinogen I + 4 CO2 (R04972, EC 4.1.1.37). Catalysed by uroporphyrinogen decarboxylase: Sulac_0366.
  Heme <=> Heme O. Heme + H2O + trans,trans-Farnesyl diphosphate <=> Heme O + Diphosphate (R07411, EC 2.5.1.141). Catalysed by heme o synthase: Sulac_0887, Sulac_1685.
  Heme O <=> Heme A. Heme O + H2O + 2 Acceptor <=> Heme A + 2 Reduced acceptor (R07412, EC 1.17.99.9). Catalysed by heme a synthase: Sulac_0811.
  Hydroxyproline <=> L-1-Pyrroline-3-hydroxy-5-carboxylate. Hydroxyproline + NAD+ <=> L-1-Pyrroline-3-hydroxy-5-carboxylate + NADH + H+ (R03291, EC 1.5.1.2). Catalysed by pyrroline-5-carboxylate reductase: Sulac_1083.
  Hydroxyproline <=> L-1-Pyrroline-3-hydroxy-5-carboxylate. Hydroxyproline + NADP+ <=> L-1-Pyrroline-3-hydroxy-5-carboxylate + NADPH + H+ (R03293, EC 1.5.1.2). Catalysed by pyrroline-5-carboxylate reductase: Sulac_1083.
  alpha-D-Ribose 1-phosphate <=> D-Ribose 5-phosphate (R01057, EC 5.4.2.2, 5.4.2.7). Catalysed by phosphopentomutase: Sulac_2499; phosphomannomutase / phosphoglucomutase: Sulac_2873.
  UMP <=> UTP. UTP + H2O <=> UMP + Diphosphate (R00662, EC 3.6.1.-). Catalysed by nucleoside triphosphate pyrophosphatase: Sulac_3035.
  UMP <=> Uridine. UMP + H2O <=> Uridine + Orthophosphate (R00963, EC 3.1.3.5). Catalysed by 5'/3'-nucleotidase: Sulac_1946, Sulac_2466.
  UMP <=> Uracil. UMP + Diphosphate <=> Uracil + 5-Phospho-alpha-D-ribose 1-diphosphate (R00966, EC 2.4.2.9). Catalysed by uracil phosphoribosyltransferase: Sulac_2837; pyrimidine operon attenuation protein / uracil phosphoribosyltransferase: Sulac_1465.
  Thiamin diphosphate <=> Thiamin monophosphate. Thiamin diphosphate + H2O <=> Thiamin monophosphate + Orthophosphate (R00615, EC 3.6.1.-). Catalysed by ribosome biogenesis GTPase / thiamine phosphate phosphatase: Sulac_2509.
  Thiamin diphosphate <=> Thiamin triphosphate. Thiamin diphosphate + ADP <=> Thiamin triphosphate + AMP (R11319, EC 2.7.4.3). Catalysed by adenylate kinase: Sulac_0308.
  1-Phosphatidyl-D-myo-inositol <=> Inositol 1-phosphate. 1-Phosphatidyl-D-myo-inositol + H2O <=> Inositol 1-phosphate + 1,2-Diacyl-sn-glycerol (R03332, EC 3.1.4.3). Catalysed by phospholipase C: Sulac_2726.
  Inositol 1-phosphate <=> myo-Inositol. Inositol 1-phosphate + H2O <=> myo-Inositol + Orthophosphate (R01185, EC 3.1.3.25). Catalysed by myo-inositol-1(or 4)-monophosphatase: Sulac_0013.
  5-Deoxy-D-glucuronate <=> 2-Deoxy-5-keto-D-gluconic acid (R08503, EC 5.3.1.30). Catalysed by 5-deoxy-glucuronate isomerase: Sulac_2166.
  Links Menaquinol and Menaquinone. 2 Menaquinol + Oxygen + n H+ <=> 2 Menaquinone + 2 H2O + n H+ (R09492, EC 7.1.1.5). Catalysed by cytochrome aa3-600 menaquinol oxidase subunit II: Sulac_0330; cytochrome aa3-600 menaquinol oxidase subunit I: Sulac_0331; cytochrome aa3-600 menaquinol oxidase subunit III: Sulac_0332.
  Menaquinone <=> Menaquinol. Menaquinone + H+ + NADH <=> Menaquinol + NAD+ (R02964, EC 1.6.5.2). Catalysed by NAD(P)H dehydrogenase (quinone): Sulac_1057.
  2-Polyprenyl-6-methoxy-1,4-benzoquinone <=> 2-Polyprenyl-3-methyl-6-methoxy-1,4-benzoquinone. 2-Polyprenyl-6-methoxy-1,4-benzoquinone + S-Adenosyl-L-methionine <=> 2-Polyprenyl-3-methyl-6-methoxy-1,4-benzoquinone + S-Adenosyl-L-homocysteine (R08774). Catalysed by demethylmenaquinone methyltransferase / 2-methoxy-6-polyprenyl-1,4-benzoquinol methylase: Sulac_2345, Sulac_3051.
  Links Ubiquinol and Ubiquinone. 2 Ubiquinol + Oxygen + 4 H+ <=> 2 Ubiquinone + 2 H2O + 4 H+ (R11325, EC 7.1.1.7). Catalysed by cytochrome bd ubiquinol oxidase subunit I: Sulac_1361, Sulac_2020, Sulac_2044; cytochrome bd ubiquinol oxidase subunit II: Sulac_1360, Sulac_2021, Sulac_2043.
  L-Homocysteine <=> Hydrogen sulfide. L-Homocysteine + H2O <=> Hydrogen sulfide + Ammonia + 2-Oxobutanoate (R01283, EC 4.4.1.2). Catalysed by cystathionine gamma-lyase / homocysteine desulfhydrase: Sulac_2385.
  meso-2,6-Diaminoheptanedioate <=> UDP-N-acetylmuramoyl-L-alanyl-gamma-D-glutamyl-meso-2,6-diaminopimelate. ATP + UDP-N-acetylmuramoyl-L-alanyl-D-glutamate + meso-2,6-Diaminoheptanedioate <=> ADP + Orthophosphate + UDP-N-acetylmuramoyl-L-alanyl-gamma-D-glutamyl-meso-2,6-diaminopimelate (R02788, EC 6.3.2.13). Catalysed by UDP-N-acetylmuramoyl-L-alanyl-D-glutamate--2,6-diaminopimelate ligase: Sulac_1436, Sulac_2804, Sulac_3062.
  UDP-N-acetylmuramoyl-L-alanyl-gamma-D-glutamyl-meso-2,6-diaminopimelate <=> UDP-N-acetylmuramoyl-L-alanyl-D-glutamyl-6-carboxy-L-lysyl-D-alanyl-D-alanine. ATP + UDP-N-acetylmuramoyl-L-alanyl-gamma-D-glutamyl-meso-2,6-diaminopimelate + D-Alanyl-D-alanine <=> ADP + Orthophosphate + UDP-N-acetylmuramoyl-L-alanyl-D-glutamyl-6-carboxy-L-lysyl-D-alanyl-D-alanine (R04617, EC 6.3.2.10). Catalysed by UDP-N-acetylmuramoyl-tripeptide--D-alanyl-D-alanine ligase: Sulac_1437.
  UDP-N-acetylmuramoyl-L-alanyl-D-glutamyl-6-carboxy-L-lysyl-D-alanyl-D-alanine <=> Undecaprenyl-diphospho-N-acetylmuramoyl-L-alanyl-D-glutamyl-meso-2,6-diaminopimeloyl-D-alanyl-D-alanine. UDP-N-acetylmuramoyl-L-alanyl-D-glutamyl-6-carboxy-L-lysyl-D-alanyl-D-alanine + di-trans,poly-cis-Undecaprenyl phosphate <=> UMP + Undecaprenyl-diphospho-N-acetylmuramoyl-L-alanyl-D-glutamyl-meso-2,6-diaminopimeloyl-D-alanyl-D-alanine (R05630, EC 2.7.8.13). Catalysed by phospho-N-acetylmuramoyl-pentapeptide-transferase: Sulac_1438.
  Undecaprenyl-diphospho-N-acetylmuramoyl-L-alanyl-D-glutamyl-meso-2,6-diaminopimeloyl-D-alanyl-D-alanine <=> Undecaprenyl-diphospho-N-acetylmuramoyl-(N-acetylglucosamine)-L-alanyl-D-glutamyl-meso-2,6-diaminopimeloyl-D-alanyl-D-alanine. Undecaprenyl-diphospho-N-acetylmuramoyl-L-alanyl-D-glutamyl-meso-2,6-diaminopimeloyl-D-alanyl-D-alanine + UDP-N-acetyl-alpha-D-glucosamine <=> Undecaprenyl-diphospho-N-acetylmuramoyl-(N-acetylglucosamine)-L-alanyl-D-glutamyl-meso-2,6-diaminopimeloyl-D-alanyl-D-alanine + UDP (R05032, EC 2.4.1.227). Catalysed by UDP-N-acetylglucosamine--N-acetylmuramyl-(pentapeptide) pyrophosphoryl-undecaprenol N-acetylglucosamine transferase: Sulac_1440.
  Sucrose <=> D-Glucose + D-Fructose. Sucrose + H2O <=> D-Fructose + D-Glucose (R00801, EC 3.2.1.20). Catalysed by alpha-glucosidase: Sulac_2178.
  UDP-glucose <=> alpha,alpha'-Trehalose 6-phosphate. UDP-glucose + alpha-D-Glucose 6-phosphate <=> UDP + alpha,alpha'-Trehalose 6-phosphate (R02737, EC 2.4.1.15). Catalysed by trehalose 6-phosphate synthase: Sulac_2379.
  alpha,alpha'-Trehalose 6-phosphate <=> alpha,alpha-Trehalose. alpha,alpha'-Trehalose 6-phosphate + H2O <=> alpha,alpha-Trehalose + Orthophosphate (R02778, EC 3.1.3.12). Catalysed by trehalose 6-phosphate phosphatase: Sulac_2380.
  Cellobiose <=> D-Glucose. Cellobiose + H2O <=> 2 D-Glucose (R00306, EC 3.2.1.21). Catalysed by beta-glucosidase: Sulac_2130, Sulac_3255.
  Cellodextrin <=> Cellobiose. Cellodextrin + (n-2) H2O <=> (n-2) D-Glucose + Cellobiose (R02887, EC 3.2.1.21). Catalysed by beta-glucosidase: Sulac_2130, Sulac_3255.
  beta-D-Glucoside <=> D-Glucose. beta-D-Glucoside + H2O <=> D-Glucose + ROH (R03527, EC 3.2.1.21). Catalysed by beta-glucosidase: Sulac_2130, Sulac_3255.
  D-Glucuronolactone <=> D-Glucarate. D-Glucuronolactone + NAD+ + 2 H2O <=> D-Glucarate + NADH + H+ (R02957, EC 1.2.1.3). Catalysed by aldehyde dehydrogenase (NAD+): Sulac_1635.
  2,5-Dioxopentanoate <=> 2-Oxoglutarate. 2,5-Dioxopentanoate + NAD+ + H2O <=> 2-Oxoglutarate + NADH + H+ (R11768, EC 1.2.1.-). Catalysed by alpha-ketoglutaric semialdehyde dehydrogenase: Sulac_2062, Sulac_2335.
  L-Arabinose <=> L-Ribulose (R01761, EC 5.3.1.4). Catalysed by L-arabinose isomerase: Sulac_2111.
  O-Succinyl-L-homoserine <=> 2-Oxobutanoate. O-Succinyl-L-homoserine + H2O <=> 2-Oxobutanoate + Succinate + Ammonia (R00999, EC 2.5.1.48). Catalysed by cystathionine gamma-synthase: Sulac_0906.
  O-Succinyl-L-homoserine <=> L-Homocysteine. O-Succinyl-L-homoserine + Hydrogen sulfide <=> L-Homocysteine + Succinate (R01288, EC 2.5.1.48). Catalysed by cystathionine gamma-synthase: Sulac_0906.
  Indole-3-acetaldehyde <=> Indole-3-acetate. Indole-3-acetaldehyde + NAD+ + H2O <=> Indole-3-acetate + NADH + H+ (R02678, EC 1.2.1.3). Catalysed by aldehyde dehydrogenase (NAD+): Sulac_1635.
  (Indol-3-yl)acetamide <=> Indole-3-acetate. (Indol-3-yl)acetamide + H2O <=> Indole-3-acetate + Ammonia (R03096, EC 3.5.1.4). Catalysed by amidase: Sulac_1420, Sulac_2197, Sulac_2307.
  Phenylacetyl-CoA <=> Phenylacetic acid. Phenylacetyl-CoA + H2O <=> Phenylacetic acid + CoA (R09840, EC 3.1.2.-). Catalysed by acyl-CoA thioesterase: Sulac_0993.
  L-Formylkynurenine <=> Formylanthranilate. L-Formylkynurenine + H2O <=> Formylanthranilate + L-Alanine (R03936, EC 3.7.1.3). Catalysed by kynureninase: Sulac_0080.
  Anthranilate <=> L-Kynurenine. L-Kynurenine + H2O <=> Anthranilate + L-Alanine (R00987, EC 3.7.1.3). Catalysed by kynureninase: Sulac_0080.
  Nicotinate D-ribonucleotide <=> Nicotinate. Nicotinate D-ribonucleotide + Diphosphate + ADP + Orthophosphate <=> Nicotinate + 5-Phospho-alpha-D-ribose 1-diphosphate + ATP + H2O + H+ (R01724, EC 6.3.4.21). Catalysed by nicotinate phosphoribosyltransferase: Sulac_1762.
  Nicotinate <=> Nicotinamide. Nicotinamide + H2O <=> Nicotinate + Ammonia (R01268, EC 3.5.1.19). Catalysed by nicotinamidase/pyrazinamidase: Sulac_0714.
  Nicotinate D-ribonucleotide <=> Nicotinate D-ribonucleoside. Nicotinate D-ribonucleotide + H2O <=> Nicotinate D-ribonucleoside + Orthophosphate (R03346, EC 3.1.3.5). Catalysed by 5'/3'-nucleotidase: Sulac_1946, Sulac_2466.
  NAD+ <=> NADP+. ATP + NAD+ <=> ADP + NADP+ (R00104, EC 2.7.1.23). Catalysed by NAD+ kinase: Sulac_1624.
  NAD+ <=> NADP+. NADPH + NAD+ + H+ <=> NADP+ + NADH + H+ (R13176, EC 7.1.1.1). Catalysed by proton-translocating NAD(P)+ transhydrogenase subunit alpha: Sulac_1487, Sulac_1488; proton-translocating NAD(P)+ transhydrogenase subunit beta: Sulac_1489.
  dGDP <=> dGTP. dGTP + Pyruvate <=> dGDP + Phosphoenolpyruvate (R01858, EC 2.7.1.40). Catalysed by pyruvate kinase: Sulac_1490.
  dGDP <=> dGMP. ATP + dGMP <=> ADP + dGDP (R02090, EC 2.7.4.8). Catalysed by guanylate kinase: Sulac_3206.
  dCDP <=> dCMP. ATP + dCMP <=> ADP + dCDP (R01665, EC 2.7.4.25). Catalysed by CMP/dCMP kinase: Sulac_1758.
  4-Methyl-2-oxopentanoate <=> L-Leucine. L-Leucine + H2O + NAD+ <=> 4-Methyl-2-oxopentanoate + Ammonia + NADH + H+ (R01088, EC 1.4.1.9). Catalysed by leucine dehydrogenase: Sulac_1639.
  Links Enzyme N6-(lipoyl)lysine + 4-Methyl-2-oxopentanoate and [Dihydrolipoyllysine-residue (2-methylpropanoyl)transferase] S-(3-methylbutanoyl)dihydrolipoyllysine. 4-Methyl-2-oxopentanoate + Enzyme N6-(lipoyl)lysine <=> [Dihydrolipoyllysine-residue (2-methylpropanoyl)transferase] S-(3-methylbutanoyl)dihydrolipoyllysine + CO2 (R01702, EC 1.2.4.4). Catalysed by 2-oxoisovalerate dehydrogenase E1 component subunit alpha: Sulac_3482, Sulac_3483; 2-oxoisovalerate dehydrogenase E1 component subunit beta: Sulac_3481.
  L-Alanine <=> Pyruvate. L-Alanine + NAD+ + H2O <=> Pyruvate + Ammonia + NADH + H+ (R00396, EC 1.4.1.1). Catalysed by alanine dehydrogenase: Sulac_1033, Sulac_1792.
  L-Alanine <=> D-Alanine (R00401, EC 5.1.1.1). Catalysed by alanine racemase: Sulac_2712.
  2,3-Dihydroxytoluene <=> 2-Hydroxy-6-keto-2,4-heptadienoate. 2,3-Dihydroxytoluene + Oxygen <=> 2-Hydroxy-6-keto-2,4-heptadienoate (R04089, EC 1.13.11.2). Catalysed by catechol 2,3-dioxygenase: Sulac_3006.
  Formate <=> CO2. Formate + NAD+ <=> H+ + CO2 + NADH (R00519, EC 1.17.1.9). Catalysed by formate dehydrogenase major subunit: Sulac_0838, Sulac_1357.
  4-Guanidinobutanamide <=> 4-Guanidinobutanoate. 4-Guanidinobutanamide + H2O <=> 4-Guanidinobutanoate + Ammonia (R03180, EC 3.5.1.4). Catalysed by amidase: Sulac_1420, Sulac_2197, Sulac_2307.
  D-Arginine <=> 5-Guanidino-2-oxopentanoate. D-Arginine + 2-Oxo acid <=> 5-Guanidino-2-oxopentanoate + D-Amino acid (R02924, EC 2.6.1.21). Catalysed by D-alanine transaminase: Sulac_1477.
  Indole <=> L-Tryptophan. L-Serine + Indole <=> L-Tryptophan + H2O (R00674, EC 4.2.1.20). Catalysed by tryptophan synthase alpha chain: Sulac_2486; tryptophan synthase beta chain: Sulac_2487.
  O-Phospho-L-serine <=> L-Cysteine. O-Phospho-L-serine + Hydrogen sulfide <=> L-Cysteine + Orthophosphate (R07274, EC 2.5.1.47). Catalysed by cysteine synthase: Sulac_0328, Sulac_1099.
  Thiamine <=> 5-(2-Hydroxyethyl)-4-methylthiazole + 4-Amino-5-hydroxymethyl-2-methylpyrimidine. Thiamine + H2O <=> 4-Amino-5-hydroxymethyl-2-methylpyrimidine + 5-(2-Hydroxyethyl)-4-methylthiazole + H+ (R02133, EC 3.5.99.2). Catalysed by thiaminase (transcriptional activator TenA): Sulac_1299.
  4-Amino-5-aminomethyl-2-methylpyrimidine <=> 4-Amino-5-hydroxymethyl-2-methylpyrimidine. 4-Amino-5-aminomethyl-2-methylpyrimidine + H2O <=> 4-Amino-5-hydroxymethyl-2-methylpyrimidine + Ammonia (R09993, EC 3.5.99.2). Catalysed by thiaminase (transcriptional activator TenA): Sulac_1299.
  Thymine <=> Thymidine. Thymidine + Orthophosphate <=> Thymine + 2-Deoxy-D-ribose 1-phosphate (R01570, EC 2.4.2.2). Catalysed by pyrimidine-nucleoside phosphorylase: Sulac_2500.
  Thymidine <=> dTMP. ATP + Thymidine <=> ADP + dTMP (R01567, EC 2.7.1.21). Catalysed by thymidine kinase: Sulac_1043.
  dTTP <=> dTMP. dTTP + H2O <=> dTMP + Diphosphate (R11323, EC 3.6.1.-). Catalysed by nucleoside triphosphate pyrophosphatase: Sulac_3035.
  Thymidine <=> dTMP. dTMP + H2O <=> Thymidine + Orthophosphate (R01569, EC 3.1.3.5). Catalysed by 5'/3'-nucleotidase: Sulac_1946, Sulac_2466.
  Toluene <=> o-Cresol. Toluene + Oxygen + NADH + H+ <=> o-Cresol + NAD+ + H2O (R03560, EC 1.14.13.243). Catalysed by phenol/toluene 2-monooxygenase (NADH) P3/A3: Sulac_3009; phenol/toluene 2-monooxygenase (NADH) P1/A1: Sulac_3011; phenol/toluene 2-monooxygenase (NADH) P2/A2: Sulac_3010; phenol/toluene 2-monooxygenase (NADH) P4/A4: Sulac_3008; phenol/toluene 2-monooxygenase (NADH) P5/A5: Sulac_3005.
  o-Cresol <=> 2,3-Dihydroxytoluene. o-Cresol + Oxygen + NADH + H+ <=> 2,3-Dihydroxytoluene + NAD+ + H2O (R03608, EC 1.14.13.243). Catalysed by phenol/toluene 2-monooxygenase (NADH) P3/A3: Sulac_3009; phenol/toluene 2-monooxygenase (NADH) P1/A1: Sulac_3011; phenol/toluene 2-monooxygenase (NADH) P2/A2: Sulac_3010; phenol/toluene 2-monooxygenase (NADH) P4/A4: Sulac_3008; phenol/toluene 2-monooxygenase (NADH) P5/A5: Sulac_3005.
  Toluene <=> 4-Cresol. Toluene + NADH + H+ + Oxygen <=> 4-Cresol + NAD+ + H2O (R05666, EC 1.14.13.236). Catalysed by toluene monooxygenase system protein E: Sulac_3000.
  7,8-Diaminononanoate <=> 8-Amino-7-(carboxyamino)nonanoate. 7,8-Diaminononanoate + CO2 <=> 8-Amino-7-(carboxyamino)nonanoate (R12933, EC 6.3.3.3). Catalysed by dethiobiotin synthetase: Sulac_1576.
  3-Oxopimeloyl-CoA <=> Glutaryl-CoA. 3-Oxopimeloyl-CoA + CoA <=> Glutaryl-CoA + Acetyl-CoA (R05586, EC 2.3.1.16). Catalysed by acetyl-CoA acyltransferase: Sulac_1833, Sulac_3269.
  Biotin <=> Biotinyl-5'-AMP. ATP + Biotin <=> Diphosphate + Biotinyl-5'-AMP (R01074, EC 6.3.4.15). Catalysed by BirA family transcriptional regulator, biotin operon repressor / biotin---[acetyl-CoA-carboxylase] ligase: Sulac_0209.
  Biotinyl-5'-AMP <=> Holo-[carboxylase]. Biotinyl-5'-AMP + Apo-[carboxylase] <=> AMP + Holo-[carboxylase] (R05145, EC 6.3.4.15). Catalysed by BirA family transcriptional regulator, biotin operon repressor / biotin---[acetyl-CoA-carboxylase] ligase: Sulac_0209.
  (S)-Ureidoglycolate <=> Urea. (S)-Ureidoglycolate <=> Glyoxylate + Urea (R00776, EC 4.3.2.3). Catalysed by ureidoglycolate lyase: Sulac_2304.
  Urea <=> Urea-1-carboxylate. ATP + Urea + HCO3- <=> ADP + Orthophosphate + Urea-1-carboxylate (R00774, EC 6.3.4.6). Catalysed by urea/guanidine carboxylase: Sulac_1003.
  Urea <=> HCO3-. Urea + 2 H2O <=> HCO3- + 2 Ammonia (R13420, EC 3.5.1.5). Catalysed by urease subunit alpha: Sulac_1010; urease subunit beta: Sulac_1009; urease subunit gamma: Sulac_1008.
  HCO3- <=> CO2. HCO3- + H+ <=> CO2 + H2O (R10092, EC 4.2.1.1). Catalysed by carbonic anhydrase: Sulac_2628; carbonic anhydrase: Sulac_2692.
  Starch <=> alpha-D-Glucose. Starch + H2O <=> D-Glucose + Starch (R01790, EC 3.2.1.3). Catalysed by glucoamylase: Sulac_2016.
  Starch <=> Dextrin. Starch <=> Dextrin + Maltose (R02112, EC 3.2.1.1). Catalysed by alpha-amylase: Sulac_2017.
  Maltodextrin <=> Maltose. Maltodextrin + H2O <=> Maltose (R11262, EC 3.2.1.1). Catalysed by alpha-amylase: Sulac_2017.
  Maltose <=> D-Glucose. Maltose + H2O <=> 2 D-Glucose (R00028, EC 3.2.1.20). Catalysed by alpha-glucosidase: Sulac_2178.
  S-Adenosyl-L-homocysteine <=> S-Inosyl-L-homocysteine. S-Adenosyl-L-homocysteine + H2O <=> S-Inosyl-L-homocysteine + Ammonia (R00193, EC 3.5.4.28). Catalysed by 5-methylthioadenosine/S-adenosylhomocysteine deaminase: Sulac_0082, Sulac_1958, Sulac_2308.
  Naringenin <=> Naringenin 7-O-beta-D-glucoside. Naringenin 7-O-beta-D-glucoside + H2O <=> Naringenin + beta-D-Glucose (R13081, EC 3.2.1.21). Catalysed by beta-glucosidase: Sulac_2130, Sulac_3255.
  (2S)-3-Sulfolactaldehyde <=> (S)-3-Sulfolactate. (2S)-3-Sulfolactaldehyde + NAD+ + H2O <=> (S)-3-Sulfolactate + NADH + H+ (R11677, EC 1.2.1.97). Catalysed by 3-sulfolactaldehyde dehydrogenase: Sulac_0361.
  (S)-3-Sulfolactate <=> 3-Sulfopyruvate. (S)-3-Sulfolactate + NAD+ <=> 3-Sulfopyruvate + NADH + H+ (R05693, EC 1.1.1.310). Catalysed by (S)-sulfolactate dehydrogenase: Sulac_2157, Sulac_3141.
  (2R)-3-Sulfolactate <=> Pyruvate. (2R)-3-Sulfolactate <=> Pyruvate + HSO3- (R07633, EC 4.4.1.24). Catalysed by (2R)-sulfolactate sulfo-lyase subunit alpha: Sulac_2159; (2R)-sulfolactate sulfo-lyase subunit beta: Sulac_2158.
  (S)-4-Hydroxymandelonitrile <=> Dhurrin. Dhurrin + H2O <=> (S)-4-Hydroxymandelonitrile + beta-D-Glucose (R10035, EC 3.2.1.21). Catalysed by beta-glucosidase: Sulac_2130, Sulac_3255.
  L-Ribulose 5-phosphate <=> L-Ribulose. ATP + L-Ribulose <=> ADP + L-Ribulose 5-phosphate (R02439, EC 2.7.1.16). Catalysed by L-ribulokinase: Sulac_2113.
  Formaldehyde <=> Formate. Formaldehyde + NAD+ + H2O <=> Formate + NADH + H+ (R00604, EC 1.2.1.46). Catalysed by glutathione-independent formaldehyde dehydrogenase: Sulac_0940.
  Methylamine <=> N-Methyl-L-glutamate. Methylamine + L-Glutamate <=> Ammonia + N-Methyl-L-glutamate (R01586, EC 2.1.1.21). Catalysed by methylamine---glutamate N-methyltransferase subunit A: Sulac_2755; methylamine---glutamate N-methyltransferase subunit B: Sulac_2754; methylamine---glutamate N-methyltransferase subunit C: Sulac_0724, Sulac_2753, Sulac_3052.
  Ureidoacrylate <=> Aminoacrylate. Ureidoacrylate + H2O <=> Aminoacrylate + Carbamate (R09980, EC 3.5.1.110). Catalysed by ureidoacrylate peracid hydrolase: Sulac_2318.
  5-Oxoproline <=> L-Glutamate. ATP + 5-Oxoproline + 2 H2O <=> ADP + Orthophosphate + L-Glutamate (R00251, EC 3.5.2.9). Catalysed by 5-oxoprolinase (ATP-hydrolysing) subunit A: Sulac_2198, Sulac_2640; 5-oxoprolinase (ATP-hydrolysing) subunit C: Sulac_2641.
  Propanoate <=> Propanoyl-CoA. ATP + Propanoate + CoA <=> AMP + Diphosphate + Propanoyl-CoA (R00925, EC 6.2.1.1). Catalysed by acetyl-CoA synthetase: Sulac_0894, Sulac_1323, Sulac_2195, Sulac_2946, Sulac_3274, Sulac_3380.
  D-Tagatose 6-phosphate <=> D-Tagatose 1,6-bisphosphate. D-Tagatose 6-phosphate + ATP <=> D-Tagatose 1,6-bisphosphate + ADP (R03236, EC 2.7.1.11). Catalysed by 6-phosphofructokinase 1: Sulac_3347.
  D-Tagatose 6-phosphate <=> D-Tagatose 1,6-bisphosphate. CTP + D-Tagatose 6-phosphate <=> CDP + D-Tagatose 1,6-bisphosphate (R03237, EC 2.7.1.11). Catalysed by 6-phosphofructokinase 1: Sulac_3347.
  D-Tagatose 6-phosphate <=> D-Tagatose 1,6-bisphosphate. UTP + D-Tagatose 6-phosphate <=> UDP + D-Tagatose 1,6-bisphosphate (R03238, EC 2.7.1.11). Catalysed by 6-phosphofructokinase 1: Sulac_3347.
  D-Tagatose 6-phosphate <=> D-Tagatose 1,6-bisphosphate. ITP + D-Tagatose 6-phosphate <=> IDP + D-Tagatose 1,6-bisphosphate (R03239, EC 2.7.1.11). Catalysed by 6-phosphofructokinase 1: Sulac_3347.
  myo-Inositol 4-phosphate <=> myo-Inositol. myo-Inositol 4-phosphate + H2O <=> myo-Inositol + Orthophosphate (R01186, EC 3.1.3.25). Catalysed by myo-inositol-1(or 4)-monophosphatase: Sulac_0013.
  Glycerone <=> Glycerone phosphate. Phosphoenolpyruvate + Glycerone <=> Pyruvate + Glycerone phosphate (R01012, EC 2.7.1.121). Catalysed by phosphoenolpyruvate---glycerone phosphotransferase subunit DhaK: Sulac_0936; phosphoenolpyruvate---glycerone phosphotransferase subunit DhaL: Sulac_0937; phosphoenolpyruvate---glycerone phosphotransferase subunit DhaM: Sulac_0938.
  4-Aminobutyraldehyde <=> 4-Aminobutanoate. 4-Aminobutyraldehyde + NADP+ + H2O <=> 4-Aminobutanoate + NADPH + H+ (R01986, EC 1.2.1.3). Catalysed by aldehyde dehydrogenase (NAD+): Sulac_1635.

The pathway described above: Metabolic pathways - Sulfobacillus acidophilus DSM 10332
KEGG pathway sap01100
